gapfilled_cpd00009_c0 (C-CoMP-STC/GEM-mit1002): Pyrimidine metabolism
Organism: an organism or community that the file does not name
71 reactions and 32 genes.
The model file names no subsystems; reactions are grouped by the subsystem or pathway that their identifiers have in BiGG, VMH, KEGG or MetaCyc, so a group may be only a fragment of its pathway.

1. ATP:CMP phosphotransferase (rxn00364_c0), EC 2.7.4.14, 2.7.4.25
   ATP + CMP + H+ ⇌ ADP + CDP  (cytosol)
   Genes: 2105

2. CDP phosphohydrolase (rxn00366_c0), EC 3.6.1.5, 3.6.1.6
   H2O + CDP → Phosphate + CMP + 2 H+  (cytosol)
   Genes: 476

3. 2'-Deoxycytidine diphosphate:oxidized-thioredoxin 2'-oxidoreductase (rxn06076_c0), EC 1.17.4.1
   CDP + trdrd → H2O + dCDP + trdox  (cytosol)
   Genes: 2111 or 2110

4. ATP:dCDP phosphotransferase (rxn01673_c0), EC 2.7.4.6
   ATP + dCDP ⇌ ADP + dCTP  (cytosol)
   Genes: 2695

5. dCTP:cytidine 5'-phosphotransferase (rxn01705_c0), EC 2.7.1.48
   dCTP + Cytidine ⇌ CMP + H+ + dCDP  (cytosol)
   Genes: 3386

6. ATP:dCMP phosphotransferase (rxn01219_c0), EC 2.7.4.14, 2.7.4.25
   ATP + H+ + dCMP ⇌ ADP + dCDP  (cytosol)
   Genes: 2105

7. dCTP:uridine 5'-phosphotransferase (rxn01674_c0), EC 2.7.1.48
   Uridine + dCTP ⇌ H+ + UMP + dCDP  (cytosol)
   Genes: 3386

8. dATP:uridine 5'-phosphotransferase (rxn01129_c0), EC 2.7.1.48
   dATP + Uridine ⇌ H+ + UMP + dADP  (cytosol)
   Genes: 3386

9. Uridine 5'-monophosphate phosphohydrolase (rxn00708_c0), EC 3.1.3.5
   H2O + UMP → Phosphate + Uridine  (cytosol)
   Genes: 849 or 498 or 684

10. dTTP:uridine 5'-phosphotransferase (rxn01516_c0), EC 2.7.1.48
   Uridine + TTP → H+ + UMP + dTDP  (cytosol)
   Genes: 3386

11. dGTP:uridine 5'-phosphotransferase (rxn01370_c0), EC 2.7.1.48
   dGTP + Uridine ⇌ H+ + UMP + dGDP  (cytosol)
   Genes: 3386

12. ATP:UMP phosphotransferase (rxn00119_c0), EC 2.7.4.14, 2.7.4.22, 2.7.4.4
   ATP + H+ + UMP ⇌ ADP + UDP  (cytosol)
   Genes: 980

13. dUTP:uridine 5'-phosphotransferase (rxn01679_c0), EC 2.7.1.48
   Uridine + dUTP ⇌ H+ + UMP + dUDP  (cytosol)
   Genes: 3386

14. ITP:uridine 5'-phosphotransferase (rxn00715_c0), EC 2.7.1.48
   ITP + Uridine ⇌ H+ + IDP + UMP  (cytosol)
   Genes: 3386

15. ITP:cytidine 5'-phosphotransferase (rxn00707_c0), EC 2.7.1.48
   ITP + Cytidine ⇌ CMP + H+ + IDP  (cytosol)
   Genes: 3386

16. dUTP:cytidine 5'-phosphotransferase (rxn01706_c0), EC 2.7.1.48
   dUTP + Cytidine ⇌ CMP + H+ + dUDP  (cytosol)
   Genes: 3386

17. ATP:dUDP phosphotransferase (rxn01678_c0), EC 2.7.4.6
   ATP + dUDP ⇌ ADP + dUTP  (cytosol)
   Genes: 2695

18. ATP:dUMP phosphotransferase (rxn01517_c0), EC 2.7.4.4, 2.7.4.9
   ATP + H+ + dUMP ⇌ ADP + dUDP  (cytosol)
   Genes: 1669

19. dGTP:cytidine 5'-phosphotransferase (rxn01510_c0), EC 2.7.1.48
   dGTP + Cytidine ⇌ CMP + H+ + dGDP  (cytosol)
   Genes: 3386

20. ATP:dTDP phosphotransferase (rxn01512_c0), EC 2.7.4.6
   ATP + dTDP ⇌ ADP + TTP  (cytosol)
   Genes: 2695

21. dTTP:cytidine 5'-phosphotransferase (rxn01515_c0), EC 2.7.1.48
   TTP + Cytidine → CMP + H+ + dTDP  (cytosol)
   Genes: 3386

22. ATP:dTMP phosphotransferase (rxn01513_c0), EC 2.7.4.12, 2.7.4.13, 2.7.4.9
   ATP + H+ + dTMP ⇌ ADP + dTDP  (cytosol)
   Genes: 1669

23. UTP:uridine 5'-phosphotransferase (rxn00712_c0), EC 2.7.1.48
   UTP + Uridine → UDP + H+ + UMP  (cytosol)
   Genes: 3386

24. GTP:uridine 5'-phosphotransferase (rxn00713_c0), EC 2.7.1.48
   GTP + Uridine → GDP + H+ + UMP  (cytosol)
   Genes: 3386

25. ATP:uridine 5'-phosphotransferase (rxn00709_c0), EC 2.7.1.48
   ATP + Uridine → ADP + H+ + UMP  (cytosol)
   Genes: 3386

26. Uridine ribohydrolase (rxn00797_c0), EC 3.2.2.3, 3.2.2.8
   H2O + Uridine ⇌ Uracil + D-Ribose  (cytosol)

27. UMP:diphosphate phospho-alpha-D-ribosyltransferase (rxn00711_c0), EC 2.4.2.9
   Uracil + PRPP → PPi + H+ + UMP  (cytosol)
   Genes: 2792

28. uracil,FMNH2:oxygen oxidoreductase (uracil hydroxylating, ring-opening) (rxn16776_c0), EC 1.14.99.46
   O2 + Uracil + FMNH2 → FMN + (2Z)-3-(carbamoylamino)prop-2-eneperoxoic acid  (cytosol)
   Genes: 3356

29. (Z)-3-ureidoacrylate-peracid amidohydrolase (rxn16794_c0), EC 3.5.1.-, 3.5.1.110
   H2O + (2Z)-3-(carbamoylamino)prop-2-eneperoxoic acid ⇌ H+ + Carbamate + (2Z)-3-aminoprop-2-eneperoxoic acid  (cytosol)
   Genes: 3355

30. Ureidoacrylate amidohydrolase (rxn16826_c0), EC 3.5.1.110
   H2O + (2Z)-3-(carbamoylamino)prop-2-enoate ⇌ H+ + Carbamate + (2Z)-3-aminoprop-2-enoate  (cytosol)
   Genes: 3355

31. R09982 (rxn16828_c0)
   (2Z)-3-aminoprop-2-enoate → (2Z)-3-aminoprop-2-eneperoxoic acid  (cytosol)
   Genes: 3354

32. R09983 (rxn16829_c0), EC 3.5.1.-
   H2O + H+ + (2Z)-3-aminoprop-2-enoate → NH3 + 3-Oxopropanoate  (cytosol)
   Genes: 3353

33. 3-hydroxypropionate:NADP+ oxidoreductase (rxn16149_c0), EC 1.1.1.-, 1.1.1.298
   NADP + Hydracrylic acid ⇌ NADPH + H+ + 3-Oxopropanoate  (cytosol)
   Genes: 3352

34. Uridine:phosphate alpha-D-ribosyltransferase (rxn01366_c0), EC 2.4.2.2, 2.4.2.3
   Phosphate + Uridine ⇌ Uracil + Ribose 1-phosphate  (cytosol)

35. 5,6-Dihydrouracil:NAD+ oxidoreductase (rxn00719_c0), EC 1.3.1.1
   NAD + Hydrouracil ⇌ NADH + H+ + Uracil  (cytosol)

36. 5,6-Dihydrouracil:NADP+ oxidoreductase (rxn00720_c0), EC 1.3.1.2
   NADP + Hydrouracil ⇌ NADPH + H+ + Uracil  (cytosol)

37. dATP:cytidine 5'-phosphotransferase (rxn01128_c0), EC 2.7.1.48
   dATP + Cytidine ⇌ CMP + H+ + dADP  (cytosol)
   Genes: 3386

38. dCTP aminohydrolase (rxn01672_c0), EC 3.5.4.13
   H2O + H+ + dCTP → NH3 + dUTP  (cytosol)
   Genes: 2404

39. NADPH:oxidized-thioredoxin oxidoreductase (rxn05289_c0), EC 1.6.4.5, 1.8.1.9
   NADPH + H+ + trdox ⇌ NADP + trdrd  (cytosol)
   Genes: 1761

40. 2'-Deoxyuridine 5'-diphosphate:oxidized-thioredoxin 2'-oxidoreductase (rxn06075_c0), EC 1.17.4.1
   UDP + trdrd → H2O + dUDP + trdox  (cytosol)
   Genes: 2111 or 2110

41. ATP:CDP phosphotransferase (rxn00409_c0), EC 2.7.4.6
   ATP + CDP ⇌ ADP + CTP  (cytosol)
   Genes: 2695

42. CTP aminohydrolase (rxn00407_c0), EC 3.5.4.13
   H2O + CTP + H+ → NH3 + UTP  (cytosol)
   Genes: 2404

43. Uridine triphosphate pyrophosphohydrolase (rxn00463_c0), EC 3.6.1.19, 3.6.1.8
   H2O + UTP → PPi + 2 H+ + UMP  (cytosol)
   Genes: 775

44. UTP:L-glutamine amido-ligase (ADP-forming) (rxn00412_c0), EC 6.3.4.2
   H2O + ATP + L-Glutamine + UTP → ADP + Phosphate + L-Glutamate + CTP + 2 H+  (cytosol)
   Genes: 928

45. CTP diphosphohydrolase (diphosphate-forming) (rxn00367_c0), EC 3.6.1.-, 3.6.1.65, 3.6.1.8
   H2O + CTP → PPi + CMP + 2 H+  (cytosol)
   Genes: 775

46. UTP:ammonia ligase(ADP-forming) (rxn00410_c0), EC 6.3.4.2
   ATP + NH3 + UTP → ADP + Phosphate + CTP + 2 H+  (cytosol)
   Genes: 928

47. UTP:cytidine 5'-phosphotransferase (rxn00368_c0), EC 2.7.1.48
   UTP + Cytidine → UDP + CMP + H+  (cytosol)
   Genes: 3386

48. ATP:UDP phosphotransferase (rxn00117_c0), EC 2.7.4.6
   ATP + UDP ⇌ ADP + UTP  (cytosol)
   Genes: 2695

49. ATP:2'-deoxy-5-hydroxymethylcytidine-5'-diphosphate phosphotransferase (rxn00107_c0), EC 2.7.4.6
   ATP + 2'-Deoxy-5-hydroxymethylcytidine-5'-diphosphate → ADP + 2'-Deoxy-5-hydroxymethylcytidine-5'-triphosphate  (cytosol)
   Genes: 2695

50. 2'-Deoxycytidine 5'-monophosphate phosphohydrolase (rxn01218_c0), EC 3.1.3.-, 3.1.3.5
   H2O + dCMP → Phosphate + Deoxycytidine  (cytosol)
   Genes: 684 or 849 or 498

51. Deoxycytidine aminohydrolase (rxn01800_c0), EC 3.5.4.14, 3.5.4.5
   H2O + H+ + Deoxycytidine → NH3 + Deoxyuridine  (cytosol)
   Genes: 1839

52. ATP:deoxyuridine 5'-phosphotransferase (rxn01518_c0), EC 2.7.1.21
   ATP + Deoxyuridine → ADP + H+ + dUMP  (cytosol)
   Genes: 2788

53. 2'-Deoxyuridine 5'-monophosphate phosphohydrolase (rxn01521_c0), EC 3.1.3.5
   H2O + dUMP → Phosphate + Deoxyuridine  (cytosol)
   Genes: 684 or 849 or 498

54. 5,10-Methylenetetrahydrofolate:dUMP C-methyltransferase (rxn01520_c0), EC 2.1.1.45
   5-10-Methylenetetrahydrofolate + dUMP → dTMP + Dihydrofolate  (cytosol)
   Genes: 631

55. Thymidylate 5'-phosphohydrolase (rxn01145_c0), EC 3.1.3.35, 3.1.3.5
   H2O + dTMP → Phosphate + Thymidine  (cytosol)
   Genes: 684 or 849 or 498

56. ATP:thymidine 5'-phosphotransferase (rxn01143_c0), EC 2.7.1.21
   ATP + Thymidine → ADP + H+ + dTMP  (cytosol)
   Genes: 2788

57. thymidine:phosphate deoxy-alpha-D-ribosyltransferase (rxn01146_c0), EC 2.4.2.2, 2.4.2.4
   Phosphate + Thymidine ⇌ Thymine + deoxyribose-1-phosphate  (cytosol)

58. Orotidine-5'-phosphate:diphosphate phospho-alpha-D-ribosyl-transferase (rxn01362_c0), EC 2.4.2.10
   PRPP + Orotate → PPi + H+ + Orotidylic acid  (cytosol)
   Genes: 3949

59. orotidine-5'-phosphate carboxy-lyase (UMP-forming) (rxn00710_c0), EC 4.1.1.23
   H+ + Orotidylic acid → CO2 + UMP  (cytosol)
   Genes: 2099

60. (S)-Dihydroorotate amidohydrolase (rxn01465_c0), EC 3.5.2.3
   H2O + S-Dihydroorotate ⇌ H+ + N-Carbamoyl-L-aspartate  (cytosol)
   Genes: 3628

61. Cytidine-5'-monophosphate phosphohydrolase (rxn00363_c0), EC 3.1.3.5, 3.1.3.91
   H2O + CMP → Phosphate + Cytidine  (cytosol)
   Genes: 849 or 498 or 684

62. GTP:cytidine 5'-phosphotransferase (rxn00369_c0), EC 2.7.1.-, 2.7.1.48
   GTP + Cytidine → GDP + CMP + H+  (cytosol)
   Genes: 3386

63. ATP:cytidine 5'-phosphotransferase (rxn00365_c0), EC 2.7.1.-, 2.7.1.213, 2.7.1.48
   ATP + Cytidine → ADP + CMP + H+  (cytosol)
   Genes: 3386

64. Cytidine aminohydrolase (rxn01368_c0), EC 3.5.4.5
   H2O + H+ + Cytidine → NH3 + Uridine  (cytosol)
   Genes: 1839

65. P1,P4-bis(5'-uridyl)-tetraphosphate uridylohydrolase (rxn00714_c0), EC 3.6.1.17
   H2O + UppppU → UTP + H+ + UMP  (cytosol)
   Genes: 723

66. UDP phosphohydrolase (rxn00116_c0), EC 3.6.1.5, 3.6.1.6
   H2O + UDP → Phosphate + 2 H+ + UMP  (cytosol)
   Genes: 476

67. hydrogen-carbonate:L-glutamine amido-ligase (ADP-forming, carbamate-phosphorylating) (rxn00414_c0), EC 6.3.5.5
   H2O + 2 ATP + L-Glutamine + H2CO3 → 2 ADP + Phosphate + L-Glutamate + 2 H+ + Carbamoylphosphate  (cytosol)
   Genes: 1414 and 1413

68. Carbamoyl-phosphate:L-aspartate carbamoyltransferase (rxn01018_c0), EC 2.1.3.2
   L-Aspartate + Carbamoylphosphate → Phosphate + H+ + N-Carbamoyl-L-aspartate  (cytosol)
   Genes: 406

69. Cytidine-5'-monophosphate phosphoribohydrolase (rxn00362_c0), EC 3.2.2.10
   H2O + CMP ⇌ ribose-5-phosphate + Cytosine  (cytosol)
   Genes: 961

70. Cytosine aminohydrolase (rxn00717_c0), EC 3.5.4.1
   H2O + H+ + Cytosine → NH3 + Uracil  (cytosol)

71. N-Carbamoyl-beta-alanine amidohydrolase (rxn00654_c0), EC 3.5.1.6
   H2O + 2 H+ + 3-Ureidopropanoate → CO2 + NH3 + beta-Alanine  (cytosol)

Genes: 2105, 2695, 3386, 684, 849, 498, 2099, 3949, 3628, 775, 2788, 476, 2792, 928, 406, 723, 2404, 1414, 1413, 1669, 1839, 961, 2111, 2110, 980, 1761, 631, 3352, 3355, 3354, 3356, 3353